2-Oxocarboxylic acid metabolism - Deinococcus radiodurans
KEGG pathway dra01210
Organism: Deinococcus radiodurans (Prokaryotes > Bacteria > Deinococcota > Deinococcus)
Projected from a reference pathway through KEGG orthologs, so not all of it need apply to this organism.
Class: Pathway map

Valine/isoleucine biosynthesis, pyruvate => valine / 2-oxobutanoate => isoleucine (module M00019, complete in this genome)
Step 1: Pyruvate => (S)-2-Acetolactate. (S)-2-Acetolactate + CO2 <=> 2 Pyruvate (R00226, EC 2.2.1.6). Catalysed by acetolactate synthase I/II/III large subunit: DR_1516; acetolactate synthase I/III small subunit: ilvN (DR_1517).
Step 2: (S)-2-Acetolactate <=> 3-Hydroxy-3-methyl-2-oxobutanoic acid (R05071, EC 1.1.1.86). Catalysed by ketol-acid reductoisomerase: DR_1519.
Step 3: 3-Hydroxy-3-methyl-2-oxobutanoic acid => (R)-2,3-Dihydroxy-3-methylbutanoate. (R)-2,3-Dihydroxy-3-methylbutanoate + NADP+ <=> 3-Hydroxy-3-methyl-2-oxobutanoic acid + NADPH + H+ (R04440, EC 1.1.1.86). Catalysed by ketol-acid reductoisomerase: DR_1519.
  Alternative to steps 2-3: (S)-2-Acetolactate => (R)-2,3-Dihydroxy-3-methylbutanoate. (R)-2,3-Dihydroxy-3-methylbutanoate + NADP+ <=> (S)-2-Acetolactate + NADPH + H+ (R04439, EC 1.1.1.86). Catalysed by ketol-acid reductoisomerase: DR_1519.
Step 4: (R)-2,3-Dihydroxy-3-methylbutanoate => 3-Methyl-2-oxobutanoic acid. (R)-2,3-Dihydroxy-3-methylbutanoate <=> 3-Methyl-2-oxobutanoic acid + H2O (R04441, EC 4.2.1.9). Catalysed by dihydroxy-acid dehydratase: DR_1132.
Step 5: 3-Methyl-2-oxobutanoic acid <=> L-Valine. L-Valine + 2-Oxoglutarate <=> 3-Methyl-2-oxobutanoic acid + L-Glutamate (R01214, EC 2.6.1.42). Catalysed by branched-chain amino acid aminotransferase: DR_1626.
Step 6: New starting compound: 2-Oxobutanoate => (S)-2-Aceto-2-hydroxybutanoate. Pyruvate + 2-Oxobutanoate <=> (S)-2-Aceto-2-hydroxybutanoate + CO2 (R08648, EC 2.2.1.6). Catalysed by acetolactate synthase I/II/III large subunit: DR_1516; acetolactate synthase I/III small subunit: ilvN.
Step 7: (S)-2-Aceto-2-hydroxybutanoate <=> (R)-3-Hydroxy-3-methyl-2-oxopentanoate (R05069, EC 1.1.1.86). Catalysed by ketol-acid reductoisomerase: DR_1519.
Step 8: (R)-3-Hydroxy-3-methyl-2-oxopentanoate => (R)-2,3-Dihydroxy-3-methylpentanoate. (R)-2,3-Dihydroxy-3-methylpentanoate + NADP+ <=> (R)-3-Hydroxy-3-methyl-2-oxopentanoate + NADPH + H+ (R05068, EC 1.1.1.86). Catalysed by ketol-acid reductoisomerase: DR_1519.
Step 9: (R)-2,3-Dihydroxy-3-methylpentanoate => (S)-3-Methyl-2-oxopentanoic acid. (R)-2,3-Dihydroxy-3-methylpentanoate <=> (S)-3-Methyl-2-oxopentanoic acid + H2O (R05070, EC 4.2.1.9). Catalysed by dihydroxy-acid dehydratase: DR_1132.
Step 10: (S)-3-Methyl-2-oxopentanoic acid <=> L-Isoleucine. L-Isoleucine + 2-Oxoglutarate <=> (S)-3-Methyl-2-oxopentanoic acid + L-Glutamate (R02199, EC 2.6.1.42). Catalysed by branched-chain amino acid aminotransferase: DR_1626.

Citrate cycle, first carbon oxidation, oxaloacetate => 2-oxoglutarate (module M00010, complete in this genome)
Step 1: Oxaloacetate + Acetyl-CoA => Citrate. Citrate + CoA <=> Acetyl-CoA + H2O + Oxaloacetate (R00351, EC 2.3.3.1, 2.3.3.5). Catalysed by citrate synthase: DR_0757.
Step 2: Citrate => Isocitrate. Citrate <=> cis-Aconitate + H2O (R01325, EC 4.2.1.3). Catalysed by aconitate hydratase: DR_1720. Then: Isocitrate <=> cis-Aconitate + H2O (R01900, EC 4.2.1.3). Catalysed by aconitate hydratase: DR_1720. Alternatively: Citrate <=> Isocitrate (R01324, EC 4.2.1.3). Catalysed by aconitate hydratase: DR_1720.
Step 3: Isocitrate => 2-Oxoglutarate. Isocitrate + NADP+ <=> Oxalosuccinate + NADPH + H+ (R01899, EC 1.1.1.42). Catalysed by isocitrate dehydrogenase: DR_1540. Then: Oxalosuccinate <=> 2-Oxoglutarate + CO2 (R00268, EC 1.1.1.42). Catalysed by isocitrate dehydrogenase: DR_1540. Alternatively: Isocitrate + NADP+ <=> 2-Oxoglutarate + CO2 + NADPH + H+ (R00267, EC 1.1.1.42). Catalysed by isocitrate dehydrogenase: DR_1540.

Lysine biosynthesis, 2-oxoglutarate => 2-oxoadipate (module M00433, complete in this genome)
Step 1: 2-Oxoglutarate + Acetyl-CoA => (R)-2-Hydroxybutane-1,2,4-tricarboxylate. Acetyl-CoA + H2O + 2-Oxoglutarate <=> (R)-2-Hydroxybutane-1,2,4-tricarboxylate + CoA (R00271, EC 2.3.3.14). Catalysed by homocitrate synthase: DR_1238.
Step 2: (R)-2-Hydroxybutane-1,2,4-tricarboxylate => (Z)-But-1-ene-1,2,4-tricarboxylate. (R)-2-Hydroxybutane-1,2,4-tricarboxylate <=> (Z)-But-1-ene-1,2,4-tricarboxylate + H2O (R03444, EC 4.2.1.114). Catalysed by methanogen homoaconitase large subunit: DR_1610; methanogen homoaconitase small subunit: leuD (DR_1614).
Step 3: (Z)-But-1-ene-1,2,4-tricarboxylate => Homoisocitrate. Homoisocitrate <=> (Z)-But-1-ene-1,2,4-tricarboxylate + H2O (R04371, EC 4.2.1.114). Catalysed by methanogen homoaconitase large subunit: DR_1610; methanogen homoaconitase small subunit: leuD.
  Alternative to steps 2-3: (R)-2-Hydroxybutane-1,2,4-tricarboxylate <=> Homoisocitrate (R09720, EC 4.2.1.114). Catalysed by methanogen homoaconitase large subunit: DR_1610; methanogen homoaconitase small subunit: leuD.
Step 4: Homoisocitrate => 2-Oxoadipate. Homoisocitrate + NAD+ <=> 2-Oxoadipate + CO2 + NADH + H+ (R01934, EC 1.1.1.87). Catalysed by homoisocitrate dehydrogenase: DR_1674.

Leucine biosynthesis, 2-oxoisovalerate => 2-oxoisocaproate (module M00432, complete in this genome)
Step 1: 3-Methyl-2-oxobutanoic acid + Acetyl-CoA => alpha-Isopropylmalate. alpha-Isopropylmalate + CoA <=> Acetyl-CoA + 3-Methyl-2-oxobutanoic acid + H2O (R01213, EC 2.3.3.13). Catalysed by 2-isopropylmalate synthase: DR_1482.
Step 2: alpha-Isopropylmalate => (2R,3S)-3-Isopropylmalate. alpha-Isopropylmalate <=> 2-Isopropylmaleate + H2O (R03968, EC 4.2.1.33). Catalysed by 3-isopropylmalate/(R)-2-methylmalate dehydratase large subunit: DR_1778; 3-isopropylmalate/(R)-2-methylmalate dehydratase small subunit: leuD (DR_1784). Then: (2R,3S)-3-Isopropylmalate <=> 2-Isopropylmaleate + H2O (R04001, EC 4.2.1.33). Catalysed by 3-isopropylmalate/(R)-2-methylmalate dehydratase large subunit: DR_1778; 3-isopropylmalate/(R)-2-methylmalate dehydratase small subunit: leuD.
Step 3: (2R,3S)-3-Isopropylmalate => 4-Methyl-2-oxopentanoate. (2R,3S)-3-Isopropylmalate + NAD+ <=> (2S)-2-Isopropyl-3-oxosuccinate + NADH + H+ (R04426, EC 1.1.1.85). Catalysed by 3-isopropylmalate dehydrogenase: DR_1785. Then: 4-Methyl-2-oxopentanoate + CO2 <=> (2S)-2-Isopropyl-3-oxosuccinate (R01652). Non-enzymatic.

Lysine biosynthesis, mediated by LysW, 2-aminoadipate => lysine (module M00031, partly present)
Step 1: L-2-Aminoadipate => LysW-gamma-L-alpha-aminoadipate. L-2-Aminoadipate + alpha-Aminoadipate carrier protein LysW + ATP <=> LysW-gamma-L-alpha-aminoadipate + ADP + Orthophosphate (R09775, EC 6.3.2.43). Catalysed by [lysine-biosynthesis-protein LysW]---L-2-aminoadipate ligase: DR_2194.
Step 2: LysW-gamma-L-alpha-aminoadipate => LysW-gamma-L-alpha-aminoadipyl 6-phosphate. LysW-gamma-L-alpha-aminoadipate + ATP <=> LysW-gamma-L-alpha-aminoadipyl 6-phosphate + ADP (R09776, EC 2.7.2.17). Catalysed by [amino group carrier protein]-L-2-aminoadipate/L-glutamate 6-kinase: DR_1420.
Step 3: LysW-gamma-L-alpha-aminoadipyl 6-phosphate => LysW-gamma-L-alpha-aminoadipate 6-semialdehyde. LysW-gamma-L-alpha-aminoadipyl 6-phosphate + NADPH + H+ <=> LysW-gamma-L-alpha-aminoadipate 6-semialdehyde + NADP+ + Orthophosphate (R09777, EC 1.2.1.103). Catalysed by [amino group carrier protein]-6-phospho-L-2-aminoadipate/5-phospho-L-glutamate reductase: argC (DR_0963).
Step 4: LysW-gamma-L-alpha-aminoadipate 6-semialdehyde => LysW-gamma-L-lysine. LysW-gamma-L-alpha-aminoadipate 6-semialdehyde + L-Glutamate <=> LysW-gamma-L-lysine + 2-Oxoglutarate (R09778, EC 2.6.1.118). Catalysed by [amino-group carrier protein]-gamma-(L-lysyl/L-ornithyl)-L-glutamate aminotransferase: DR_0794.
Step 5: LysW-gamma-L-lysine => L-Lysine. LysW-gamma-L-lysine + H2O <=> L-Lysine + alpha-Aminoadipate carrier protein LysW (R09779, EC 3.5.1.130). Catalysed by [amino group carrier protein]-lysine/ornithine hydrolase: DR_1413.

Ornithine biosynthesis, glutamate => ornithine (module M00028, partly present)
Step 1: L-Glutamate => N-Acetyl-L-glutamate. Acetyl-CoA + L-Glutamate <=> CoA + N-Acetyl-L-glutamate (R00259, EC 2.3.1.1). Catalysed by amino-acid N-acetyltransferase: DR_0683; glutamate N-acetyltransferase / amino-acid N-acetyltransferase: argJ (DR_1704).
Step 2: N-Acetyl-L-glutamate => N-Acetyl-L-glutamate 5-phosphate. ATP + N-Acetyl-L-glutamate <=> ADP + N-Acetyl-L-glutamate 5-phosphate (R02649, EC 2.7.2.8). Catalysed by acetylglutamate kinase: DR_2442.
Step 3: N-Acetyl-L-glutamate 5-phosphate => N-Acetyl-L-glutamate 5-semialdehyde. N-Acetyl-L-glutamate 5-semialdehyde + Orthophosphate + NADP+ <=> N-Acetyl-L-glutamate 5-phosphate + NADPH + H+ (R03443, EC 1.2.1.38). Catalysed by N-acetyl-gamma-glutamyl-phosphate reductase: DR_0078.
Step 4: N-Acetyl-L-glutamate 5-semialdehyde => N-Acetylornithine. Reaction R02283. No gene is listed for this step.
Step 5: N-Acetylornithine => L-Ornithine. N-Acetylornithine + L-Glutamate <=> L-Ornithine + N-Acetyl-L-glutamate (R02282, EC 2.3.1.35). Catalysed by glutamate N-acetyltransferase / amino-acid N-acetyltransferase: argJ.

Ornithine biosynthesis, mediated by LysW, glutamate => ornithine (module M00763, partly present)
Step 1: L-Glutamate => LysW-L-glutamate. Reaction R10929. No gene is listed for this step.
Step 2: LysW-L-glutamate => LysW-L-glutamyl 5-phosphate. LysW-L-glutamate + ATP <=> LysW-L-glutamyl 5-phosphate + ADP (R10930, EC 2.7.2.19). Catalysed by [amino group carrier protein]-L-2-aminoadipate/L-glutamate 6-kinase: DR_1420.
Step 3: LysW-L-glutamyl 5-phosphate => LysW-L-glutamate 5-semialdehyde. LysW-L-glutamyl 5-phosphate + NADPH + H+ <=> LysW-L-glutamate 5-semialdehyde + NADP+ + Orthophosphate (R10931, EC 1.2.1.106). Catalysed by [amino group carrier protein]-6-phospho-L-2-aminoadipate/5-phospho-L-glutamate reductase: argC.
Step 4: LysW-L-glutamate 5-semialdehyde => LysW-L-ornithine. LysW-L-glutamate 5-semialdehyde + L-Glutamate <=> LysW-L-ornithine + 2-Oxoglutarate (R10932, EC 2.6.1.-). Catalysed by [amino-group carrier protein]-gamma-(L-lysyl/L-ornithyl)-L-glutamate aminotransferase: DR_0794.
Step 5: LysW-L-ornithine => L-Ornithine. LysW-L-ornithine + H2O <=> L-Ornithine + alpha-Aminoadipate carrier protein LysW (R10933, EC 3.5.1.132). Catalysed by [amino group carrier protein]-lysine/ornithine hydrolase: DR_1413.

Isoleucine biosynthesis, pyruvate => 2-oxobutanoate (module M00535, partly present)
Step 1: Pyruvate => (R)-2-Methylmalate. Reaction R07399. No gene is listed for this step.
Step 2: (R)-2-Methylmalate => 2-Methylmaleate. (R)-2-Methylmalate <=> 2-Methylmaleate + H2O (R03896, EC 4.2.1.35). Catalysed by 3-isopropylmalate/(R)-2-methylmalate dehydratase large subunit: DR_1778; 3-isopropylmalate/(R)-2-methylmalate dehydratase small subunit: leuD.
Step 3: 2-Methylmaleate => D-erythro-3-Methylmalate. 2-Methylmaleate + H2O <=> D-erythro-3-Methylmalate (R03898, EC 4.2.1.35). Catalysed by 3-isopropylmalate/(R)-2-methylmalate dehydratase large subunit: DR_1778; 3-isopropylmalate/(R)-2-methylmalate dehydratase small subunit: leuD.
Step 4: D-erythro-3-Methylmalate => 2-Oxobutanoate. 2-Oxobutanoate + CO2 + NADH + H+ <=> D-erythro-3-Methylmalate + NAD+ (R00994, EC 1.1.1.85). Catalysed by 3-isopropylmalate dehydrogenase: DR_1785.

Further reactions
  (R)-(Homo)2-citrate => cis-(Homo)2-aconitate. (R)-(Homo)2-citrate <=> cis-(Homo)2-aconitate + H2O (R10392, EC 4.2.1.114). Catalysed by methanogen homoaconitase large subunit: DR_1610; methanogen homoaconitase small subunit: leuD.
  cis-(Homo)2-aconitate => (-)-threo-Iso(homo)2-citrate. cis-(Homo)2-aconitate + H2O <=> (-)-threo-Iso(homo)2-citrate (R10393, EC 4.2.1.114). Catalysed by methanogen homoaconitase large subunit: DR_1610; methanogen homoaconitase small subunit: leuD.
  (R)-(Homo)2-citrate <=> (-)-threo-Iso(homo)2-citrate (R10391, EC 4.2.1.114). Catalysed by methanogen homoaconitase large subunit: DR_1610; methanogen homoaconitase small subunit: leuD.
  (R)-(Homo)3-citrate => cis-(Homo)3-aconitate. (R)-(Homo)3-citrate <=> cis-(Homo)3-aconitate + H2O (R10395, EC 4.2.1.114). Catalysed by methanogen homoaconitase large subunit: DR_1610; methanogen homoaconitase small subunit: leuD.
  cis-(Homo)3-aconitate => (-)-threo-Iso(homo)3-citrate. cis-(Homo)3-aconitate + H2O <=> (-)-threo-Iso(homo)3-citrate (R10396, EC 4.2.1.114). Catalysed by methanogen homoaconitase large subunit: DR_1610; methanogen homoaconitase small subunit: leuD.
  (R)-(Homo)3-citrate <=> (-)-threo-Iso(homo)3-citrate (R10394, EC 4.2.1.114). Catalysed by methanogen homoaconitase large subunit: DR_1610; methanogen homoaconitase small subunit: leuD.
  L-Aspartate => 4-Phospho-L-aspartate. ATP + L-Aspartate <=> ADP + 4-Phospho-L-aspartate (R00480, EC 2.7.2.4). Catalysed by aspartate kinase: DR_1365.
  4-Phospho-L-aspartate => L-Aspartate 4-semialdehyde. L-Aspartate 4-semialdehyde + Orthophosphate + NADP+ <=> 4-Phospho-L-aspartate + NADPH + H+ (R02291, EC 1.2.1.11). Catalysed by aspartate-semialdehyde dehydrogenase: DR_2008.
  Links 2-Oxoglutarate + L-Phenylalanine and L-Glutamate + Phenylpyruvate. L-Phenylalanine + 2-Oxoglutarate <=> Phenylpyruvate + L-Glutamate (R00694, EC 2.6.1.1). Catalysed by aspartate aminotransferase: DR_0623.
  Links 2-Oxoglutarate + L-Tyrosine and L-Glutamate + 3-(4-Hydroxyphenyl)pyruvate. L-Tyrosine + 2-Oxoglutarate <=> 3-(4-Hydroxyphenyl)pyruvate + L-Glutamate (R00734, EC 2.6.1.1). Catalysed by aspartate aminotransferase: DR_0623.
  2-Oxoglutarate => Succinyl-CoA. 2-Oxoglutarate + CoA + NAD+ <=> Succinyl-CoA + CO2 + NADH + H+ (R08549, EC 1.2.1.105). Catalysed by 2-oxoglutarate dehydrogenase E1 component: sucA (DR_0287); dihydrolipoyl dehydrogenase: DR_2370, DR_2526; 2-oxoglutarate dehydrogenase E2 component (dihydrolipoamide succinyltransferase): DR_0083.
  Homoisocitrate => Oxaloglutarate. Homoisocitrate + NAD+ <=> Oxaloglutarate + NADH + H+ (R04862, EC 1.1.1.87). Catalysed by homoisocitrate dehydrogenase: DR_1674.
  Oxaloglutarate => 2-Oxoadipate. Oxaloglutarate <=> 2-Oxoadipate + CO2 (R01936, EC 1.1.1.87). Catalysed by homoisocitrate dehydrogenase: DR_1674.
  2-Oxoadipate => Glutaryl-CoA. 2-Oxoadipate + CoA + NAD+ <=> Glutaryl-CoA + CO2 + NADH + H+ (R01933, EC 1.2.1.-). Catalysed by dihydrolipoyl dehydrogenase: DR_2370, DR_2526; 2-oxoglutarate dehydrogenase E2 component (dihydrolipoamide succinyltransferase): DR_0083.
  2-Oxoadipate <=> L-2-Aminoadipate. L-2-Aminoadipate + 2-Oxoglutarate <=> 2-Oxoadipate + L-Glutamate (R01939, EC 2.6.1.39). Catalysed by 2-aminoadipate transaminase: DR_1588.
  Pyruvate => Acetyl-CoA. Pyruvate + CoA + NAD+ <=> Acetyl-CoA + CO2 + NADH + H+ (R00209, EC 1.2.1.104). Catalysed by pyruvate dehydrogenase E1 component: aceE (DR_0257); dihydrolipoyl dehydrogenase: DR_2370, DR_2526; pyruvate dehydrogenase E2 component (dihydrolipoyllysine-residue acetyltransferase): DR_0256.
  3-Methyl-2-oxobutanoic acid => 2-Methylpropanoyl-CoA. 3-Methyl-2-oxobutanoic acid + CoA + NAD+ <=> 2-Methylpropanoyl-CoA + CO2 + NADH + H+ (R01210, EC 1.2.1.25). Catalysed by 2-oxoisovalerate dehydrogenase E1 component subunit alpha: DR_0029; 2-oxoisovalerate dehydrogenase E1 component subunit beta: DR_0030; dihydrolipoyl dehydrogenase: DR_2370, DR_2526; 2-oxoisovalerate dehydrogenase E2 component (dihydrolipoyl transacylase): DR_0032.
  2-Oxobutanoate <=> (S)-2-Aminobutanoate. (S)-2-Aminobutanoate + 2-Oxoglutarate <=> 2-Oxobutanoate + L-Glutamate (R10991, EC 2.6.1.42). Catalysed by branched-chain amino acid aminotransferase: DR_1626.
  (S)-3-Methyl-2-oxopentanoic acid => (S)-2-Methylbutanoyl-CoA. (S)-3-Methyl-2-oxopentanoic acid + CoA + NAD+ <=> (S)-2-Methylbutanoyl-CoA + CO2 + NADH + H+ (R03171, EC 1.2.1.25). Catalysed by 2-oxoisovalerate dehydrogenase E1 component subunit alpha: DR_0029; 2-oxoisovalerate dehydrogenase E1 component subunit beta: DR_0030; dihydrolipoyl dehydrogenase: DR_2370, DR_2526; 2-oxoisovalerate dehydrogenase E2 component (dihydrolipoyl transacylase): DR_0032.
  Oxaloacetate <=> L-Aspartate. L-Aspartate + 2-Oxoglutarate <=> Oxaloacetate + L-Glutamate (R00355, EC 2.6.1.1). Catalysed by aspartate aminotransferase: DR_0623.
  alpha-Isopropylmalate => (2R,3S)-3-Isopropylmalate. (2R,3S)-3-Isopropylmalate <=> alpha-Isopropylmalate (R10170, EC 4.2.1.33). Catalysed by 3-isopropylmalate/(R)-2-methylmalate dehydratase large subunit: DR_1778; 3-isopropylmalate/(R)-2-methylmalate dehydratase small subunit: leuD.
  (2R,3S)-3-Isopropylmalate => 4-Methyl-2-oxopentanoate. (2R,3S)-3-Isopropylmalate + NAD+ <=> 4-Methyl-2-oxopentanoate + CO2 + NADH + H+ (R10052, EC 1.1.1.85). Catalysed by 3-isopropylmalate dehydrogenase: DR_1785.
  4-Methyl-2-oxopentanoate <=> L-Leucine. L-Leucine + 2-Oxoglutarate <=> 4-Methyl-2-oxopentanoate + L-Glutamate (R01090, EC 2.6.1.42). Catalysed by branched-chain amino acid aminotransferase: DR_1626.
  4-Methyl-2-oxopentanoate => 3-Methylbutanoyl-CoA. 4-Methyl-2-oxopentanoate + CoA + NAD+ <=> 3-Methylbutanoyl-CoA + CO2 + NADH + H+ (R01651, EC 1.2.1.25). Catalysed by 2-oxoisovalerate dehydrogenase E1 component subunit alpha: DR_0029; 2-oxoisovalerate dehydrogenase E1 component subunit beta: DR_0030; dihydrolipoyl dehydrogenase: DR_2370, DR_2526; 2-oxoisovalerate dehydrogenase E2 component (dihydrolipoyl transacylase): DR_0032.
  L-Alanine <=> Pyruvate. L-Alanine + Glyoxylate <=> Pyruvate + Glycine (R00369, EC 2.6.1.44, 2.6.1.-). Catalysed by alanine-glyoxylate transaminase / serine-glyoxylate transaminase / serine-pyruvate transaminase: DR_1350; 2-aminoadipate transaminase: DR_1588.
  2-(2'-Methylthio)ethylmalic acid <=> 3-(2'-Methylthio)ethylmalic acid (R08620, EC 4.2.1.170). Catalysed by 3-isopropylmalate/(R)-2-methylmalate dehydratase large subunit: DR_1778.
  Links 2-Oxo-5-methylthiopentanoic acid and Homomethionine. 2-Oxo-5-methylthiopentanoic acid + L-Amino acid <=> Homomethionine + 2-Oxo acid (R08622, EC 2.6.1.-). Catalysed by branched-chain amino acid aminotransferase: DR_1626.
  2-(3'-Methylthio)propylmalic acid <=> 3-(3'-Methylthio)propylmalic acid (R08624, EC 4.2.1.170). Catalysed by 3-isopropylmalate/(R)-2-methylmalate dehydratase large subunit: DR_1778.
  Links 2-Oxo-6-methylthiohexanoic acid and Dihomomethionine. 2-Oxo-6-methylthiohexanoic acid + L-Amino acid <=> Dihomomethionine + 2-Oxo acid (R08626, EC 2.6.1.-). Catalysed by branched-chain amino acid aminotransferase: DR_1626.
  2-(4'-Methylthio)butylmalic acid <=> 3-(4'-Methylthio)butylmalic acid (R08628, EC 4.2.1.170). Catalysed by 3-isopropylmalate/(R)-2-methylmalate dehydratase large subunit: DR_1778.
  2-(5'-Methylthio)pentylmalic acid <=> 3-(5'-Methylthio)pentylmalic acid (R08634, EC 4.2.1.170). Catalysed by 3-isopropylmalate/(R)-2-methylmalate dehydratase large subunit: DR_1778.
  2-(6'-Methylthio)hexylmalic acid <=> 3-(6'-Methylthio)hexylmalic acid (R08641, EC 4.2.1.170). Catalysed by 3-isopropylmalate/(R)-2-methylmalate dehydratase large subunit: DR_1778.
  2-(7'-Methylthio)heptylmalic acid <=> 3-(7'-Methylthio)heptylmalic acid (R08645, EC 4.2.1.170). Catalysed by 3-isopropylmalate/(R)-2-methylmalate dehydratase large subunit: DR_1778.

Modules complete in this genome
  Valine/isoleucine biosynthesis, pyruvate => valine / 2-oxobutanoate => isoleucine (M00019)
  Citrate cycle, first carbon oxidation, oxaloacetate => 2-oxoglutarate (M00010)
  Citrate cycle, second carbon oxidation, 2-oxoglutarate => oxaloacetate (M00011)
  Lysine biosynthesis, 2-oxoglutarate => 2-oxoadipate (M00433)
  Leucine biosynthesis, 2-oxoisovalerate => 2-oxoisocaproate (M00432)
  Pyruvate oxidation, pyruvate => acetyl-CoA (M00307)
